76859.52 (emmamglass/PATHGENN): Pentose and glucuronate interconversions
Organism: Fusobacterium animalis
5 reactions and 6 genes.
The model file names no subsystems; reactions are grouped by the subsystem or pathway that their identifiers have in BiGG, VMH, KEGG or MetaCyc, so a group may be only a fragment of its pathway.
Identifiers like fmo:C4N19_05855 are KEGG genes, often of other species, which seem to stand in for this genome's matching genes.

reaction | equation | compartment | EC | gene rule | PMID
rxn01306_c: 2-Dehydro-3-Deoxy-D-Pentonate Glycolaldehyde-Lyase (Pyruvate-Forming) | 2-Dehydro-3-deoxy-D-xylonate ⇌ Pyruvate + Glycolaldehyde | cytosol | 4.1.2.28 | fmo:C4N19_05855 | -
rxn01122_c: D-Altronate Hydro-Lyase (2-Dehydro-3-Deoxy-D-Gluconate-Forming) | D-Altronate → H2O + 2-keto-3-deoxygluconate | cytosol | 4.2.1.7 | fmo:C4N19_05845 or fva:FV113G1_00880 | -
rxn01124_c: 2-Dehydro-3-deoxy-D-gluconate:NAD+ 5-oxidoreductase | NAD + 2-keto-3-deoxygluconate ⇌ 2,5-Diketo-3-deoxy-D-gluconate + NADH + H+ | cytosol | 1.1.1.125, 1.1.1.127 | fnc:HMPREF0946_01351 | -
rxn00196_c: 2,5-dioxopentanoate:NADP+ 5-oxidoreductase | 2,5-Dioxopentanoate + H2O + NADP ⇌ NADPH + 2-Oxoglutarate + 2 H+ | cytosol | 1.2.1.26, 1.2.1.3 | fus:HMPREF0409_00162 | -
rxn38117_c: GALU | UTP + Glucose-1-phosphate ⇌ PPi + UDP-glucose | cytosol | 2.7.7.9 | fus:HMPREF0409_00967 | -

Genes: fnc:HMPREF0946_01351, fmo:C4N19_05855, fmo:C4N19_05845, fva:FV113G1_00880, fus:HMPREF0409_00162, fus:HMPREF0409_00967